One subsystem of modelDecompSCT_new2 (opencobra/COBRA.papers), a genome-scale metabolic model of Homo sapiens: 18 reactions and 5 genes.

1. 3- (4-Hydroxyphenyl-)Lactate Formation, EC 1.1.1.222, 1.1.1.237
   Proton + Nicotinamide Adenine Dinucleotide - Reduced + 3-(4-Hydroxyphenyl)Pyruvate -> Nicotinamide Adenine Dinucleotide + 3-(4-Hydroxyphenyl)Lactate

2. 4-Hydroxycinnamate Formation, EC 4.2.1.-
   3-(4-Hydroxyphenyl)Lactate -> Water + Trans-4-Coumarate

3. P-Coumaroyl Coenzyme A Formation, EC 6.2.1.12
   Adenosine Triphosphate + Coenzyme A + Trans-4-Coumarate -> P-Coumaroyl Coenzyme A + Adenosine Monophosphate + Diphosphate

4. 4-Hydroxybenzoyl Coenzyme A Formation
   Water + Nicotinamide Adenine Dinucleotide + Coenzyme A + P-Coumaroyl Coenzyme A -> Proton + Nicotinamide Adenine Dinucleotide - Reduced + 4-Hydroxybenzoyl Coenzyme A + Acetyl Coenzyme A

5. 4-Hydroxybenzoate Formation, EC 3.1.2.23
   Water + 4-Hydroxybenzoyl Coenzyme A -> Proton + Coenzyme A + 4-Hydroxybenzoate

6. Hydroxybenzoate Decaprenyltransferase, EC 2.5.1.39
   4-Hydroxybenzoate + All Trans Decaprenyl Diphosphate -> 3-Decaprenyl-4-Hydroxybenzoate + Diphosphate
   Genes: COQ2

7. Hydroxylation of 3-Decaprenyl-4-Hydroxybenzoate (NADH)
   Oxygen + Proton + Nicotinamide Adenine Dinucleotide - Reduced + 3-Decaprenyl-4-Hydroxybenzoate -> Water + Nicotinamide Adenine Dinucleotide + 3-Decaprenyl-4,5-Dihdydroxybenzoate

8. Dihydroxydecaprenylbenzoate Methyltransferase
   S-Adenosyl-L-Methionine + 3-Decaprenyl-4,5-Dihdydroxybenzoate -> Proton + S-Adenosyl-L-Homocysteine + 3-Decaprenyl-4-Hydroxy-5-Methoxybenzoate [me]
   Genes: COQ3

9. 3-Decaprenyl-4-Hydroxy-5-Methoxybenzoate Decarboxylation, EC 4.1.1
   Proton + 3-Decaprenyl-4-Hydroxy-5-Methoxybenzoate [me] -> Carbon Dioxide + 2-Decaprenyl-6-Methoxyphenol

10. Ubiquinone Biosynthesis Monooxgenase Coq6
   Oxygen + 2-Decaprenyl-6-Methoxyphenol -> Water + 2-Decaprenyl-6-Methoxy-1,4-Benzoquinone
   Genes: COQ6 or COQ6

11. Ubiquinone Biosynthesis Methyltransferase Coq5
   S-Adenosyl-L-Methionine + 2-Decaprenyl-6-Methoxy-1,4-Benzoquinone -> Proton + S-Adenosyl-L-Homocysteine + 2-Decaprenyl-6-Methoxy-3-Methyl-1,4-Benzoquinone [me]

12. Ubiquinone Biosynthesis Coq7
   Oxygen + Proton + Nicotinamide Adenine Dinucleotide Phosphate - Reduced + 2-Decaprenyl-6-Methoxy-3-Methyl-1,4-Benzoquinone [me] -> Water + Nicotinamide Adenine Dinucleotide Phosphate + 2-Decaprenyl-5-Hydroxy-6-Methoxy-3-Methyl-1,4-Benzoquinone
   Genes: COQ7

13. Methyltransferase Coq3
   S-Adenosyl-L-Methionine + 2-Decaprenyl-5-Hydroxy-6-Methoxy-3-Methyl-1,4-Benzoquinone -> Proton + S-Adenosyl-L-Homocysteine + Ubiquinone-10
   Genes: COQ3

14. HMR 6907
   Oxygen + 3 Proton + Nicotinamide Adenine Dinucleotide Phosphate - Reduced + 2-Decaprenyl-6-Methoxyphenol -> Water + Nicotinamide Adenine Dinucleotide Phosphate + 2-Methoxy-6-All Trans-Decaprenyl-2-Methoxy-1,4-Benzoquinol
   Genes: COQ6

15. 2-Methoxy-6-Polyprenyl-1, 4-Benzoquinol Methylase
   S-Adenosyl-L-Methionine + 2-Methoxy-6-All Trans-Decaprenyl-2-Methoxy-1,4-Benzoquinol -> Proton + S-Adenosyl-L-Homocysteine + 6-Methoxy-3-Methyl-2-All-Trans-Decaprenyl-1,4-Benzoquinol
   Genes: COQ5

16. HMR 6909
   Oxygen + Proton + Nicotinamide Adenine Dinucleotide Phosphate - Reduced + 6-Methoxy-3-Methyl-2-All-Trans-Decaprenyl-1,4-Benzoquinol -> Water + Nicotinamide Adenine Dinucleotide Phosphate + 3-Demethylubiquinol-10
   Genes: COQ7

17. 3-Demethylubiquinol 3-O-Methyltransferase
   S-Adenosyl-L-Methionine + 3-Demethylubiquinol-10 -> 3 Proton + S-Adenosyl-L-Homocysteine + Ubiquinol-10
   Genes: COQ3

18. Hydroxylation of 3-Decaprenyl-4-Hydroxybenzoate (NADPH)
   Oxygen + Proton + Nicotinamide Adenine Dinucleotide Phosphate - Reduced + 3-Decaprenyl-4-Hydroxybenzoate -> Water + Nicotinamide Adenine Dinucleotide Phosphate + 3-Decaprenyl-4,5-Dihdydroxybenzoate

Genes: COQ3, COQ6, COQ7, COQ2, COQ5

Subsystem: Ubiquinone synthesis